Organism: Rattus norvegicus
Category: Metabolite Pathway / Metabolic

## Summary
A triglyceride (TG, triacylglycerol, TAG, or triacylglyceride) is an ester derived from glycerol and three fatty acids. Triglycerides are the main constituents of body fat in humans and other animals, as well as vegetable fat. They are also present in the blood to enable the bidirectional transference of adipose fat and blood glucose from the liver, and are a major component of human skin oils (Wikipedia). De novo biosynthesis of triglycerides is also known as the phosphatidic acid pathway, and it is mainly associated with the liver and adipose tissue. All membrane-localized enzymes are coloured dark green in the image. First, dihydroxyacetone phosphate (or glycerone phosphate) from glycolysis is used by the cytosolic enzyme glycerol-3-phosphate dehydrogenase [NAD(+)] to synthesize sn-glycerol 3-phosphate. Second, the mitochondrial outer membrane enzyme glycerol-3-phosphate acyltransferase esterifies an acyl-group to the sn-1 position of sn-glycerol 3-phosphate to form 1-acyl-sn-glycerol 3-phosphate (lysophosphatidic acid or LPA). The next three steps are localized to the endoplasmic reticulum membrane. The enzyme 1-acyl-sn-glycerol-3-phosphate acyltransferase converts LPA into phosphatidic acid (1,2-diacyl-sn-glycerol 3-phosphate) by esterifying an acyl-group to the sn-2 position of the glycerol backbone. Next, magnesium-dependent phosphatidate phosphatase catalyzes the conversion of phosphatidic acid into diacylglycerol. Last, the enzyme diacylglycerol O-acyltransferase synthesizes triacylglycerol from diacylglycerol and a fatty acyl-CoA.

## Steps
1. NADH + Dihydroxyacetone phosphate + Hydrogen Ion => NAD + Glycerol 3-phosphate; catalysed by Glycerol-3-phosphate dehydrogenase [NAD(+)], cytoplasmic (Gpd1l)
2. Heneicosanoyl-CoA + Glycerol 3-phosphate => Coenzyme A + LPA(21:0/0:0); catalysed by Glycerol-3-phosphate acyltransferase 2, mitochondrial (Gpat2)
3. Transport: LPA(21:0/0:0) [Mitochondrial Outer Membrane] => LPA(21:0/0:0) [Endoplasmic Reticulum Membrane]
4. Stearoyl-CoA + LPA(21:0/0:0) => Coenzyme A + PA(21:0/18:0); catalysed by 1-acylglycerol-3-phosphate O-acyltransferase 1
5. Water + PA(21:0/18:0) => DG(21:0/18:0/0:0) + Phosphate; catalysed by Lipin 2
6. Isotetracosanoyl-CoA + DG(21:0/18:0/0:0) => Coenzyme A + TG(21:0/18:0/i-24:0); catalysed by Diacylglycerol O-acyltransferase (Dgat1)

## Linked pathways
Glycolysis via Dihydroxyacetone phosphate

## Proteins
Glycerol-3-phosphate dehydrogenase [NAD(+)] (Gpd1l, D3ZAP9); Glycerol-3-phosphate acyltransferase 2, mitochondrial (Gpat2, D3ZI76); 1-acylglycerol-3-phosphate O-acyltransferase 1; Lipin 2; Diacylglycerol O-acyltransferase 1 (Dgat1, Q9ERM3)

## Metabolites
Coenzyme A; DG(21:0/18:0/0:0); Dihydroxyacetone phosphate; Glycerol 3-phosphate; Heneicosanoyl-CoA; Hydrogen Ion; Isotetracosanoyl-CoA; LPA(21:0/0:0); NAD; NADH; PA(21:0/18:0); Phosphate; Stearoyl-CoA; TG(21:0/18:0/i-24:0); Water

## References
PMID 15057822, PMID 22673903

Pathway: De Novo Triacylglycerol Biosynthesis TG(21:0/18:0/i-24:0) (SMP0105848, PW106889)